Monoterpenoid biosynthesis in Listeria monocytogenes serotype 1/2a str. 98-2035
Subsystem of 1196178.3 (emmamglass/PATHGENN), a genome-scale metabolic model of Listeria monocytogenes serotype 1/2a str. 98-2035. It holds 3 reactions and 1 gene.
The model file names no subsystems; reactions are grouped by the subsystem or pathway that their identifiers have in BiGG, VMH, KEGG or MetaCyc, so a group may be only a fragment of its pathway.

1. (-)-Limonene,NADPH:oxygen oxidoreductase (6-hydroxylating) (rxn01786_c), EC 1.14.13.48
   NADPH + O2 + H+ + Limonene -> (-)-trans-Carveol + H2O + NADP  (cytosol)
   Genes: ag:AAC25032

2. Carveol Dehydrogenase (rxn19263_c), EC 1.1.1.243
   NADP + (-)-trans-Carveol <-> Carvol + NADPH + H+  (cytosol)
   Genes: ag:AAC25032

3. (-)-Limonene,NADPH:oxygen oxidoreductase (7-hydroxylating) (rxn01788_c), EC 1.14.13.49
   NADPH + O2 + H+ + Limonene -> Perillyl alcohol + H2O + NADP  (cytosol)
   Genes: ag:AAC25032